One subsystem of AGORA2 Streptococcus mutans NFSM1, a genome-scale metabolic model of Streptococcus mutans NFSM1, version 2.01: 26 reactions and 22 genes.

- (R)-2,3-Dihydroxy-3-methylpentanoate + Nicotinamide adenine dinucleotide phosphate <-> (R)-3-Hydroxy-3-methyl-2-oxopentanoate + proton + Nicotinamide adenine dinucleotide phosphate - reduced in the cytosol. (R)-2,3-Dihydroxy-3-methylpentanoate:NADP+ oxidoreductase (EC 1.1.1.86), encoded by (ilvC [WP_002262760.1] or SMU68_RS06350) or (ilvC [WP_002262760.1] or SMU68_RS06350). MetaNetX MNXR83171.
- (S)-2-Aceto-2-hydroxybutanoate <-> (R)-3-Hydroxy-3-methyl-2-oxopentanoate in the cytosol. (S)-2-Aceto-2-hydroxybutanoate isomerase (EC 1.1.1.86, 5.4.99.3), encoded by (ilvC [WP_002262760.1] or SMU68_RS06350) or (ilvC [WP_002262760.1] or SMU68_RS06350). MetaNetX MNXR76597.
- 2 isobutyryl-CoA(4-) + O2 -> 2 2-Methylprop-2-enoyl-CoA + 2 Water in the cytosol. acyl-CoA dehydrogenase (Isobutiryl-CoA) (EC 1.3.8.1), encoded by SMU68_RS05700. MetaNetX MNXR428.
- (R)-2,3-Dihydroxy-3-methylbutanoate -> 3-methyl-2-oxobutanoate + Water in the cytosol. dihydroxy-acid dehydratase (2,3-dihydroxy-3-methylbutanoate) (EC 4.2.1.9), encoded by WP_002265627.1 or SMU68_RS08225. MetaNetX MNXR68691.
- 3-Carboxy-3-hydroxy-4-methylpentanoate + Coenzyme A + proton <-> 3-methyl-2-oxobutanoate + Acetyl-CoA + Water in the cytosol. 3-methyl-2-oxobutanoate synthase (EC 2.3.3.13, 4.1.3.12), encoded by SMU68_RS01145 or WP_002285615.1. MetaNetX MNXR3135.
- 2-Oxoglutarate + L-valine <-> 3-methyl-2-oxobutanoate + L-glutamate in the cytosol. Valine Transaminase (EC 2.6.1.42, 2.6.1.6), encoded by SMU68_RS02940. KEGG R01214; MetaNetX MNXR96230.
- 2-Oxoglutarate + L-isoleucine <-> 3-methyl-2-oxopentanoate + L-glutamate in the cytosol. Isoleucine Transaminase (EC 2.6.1.42), encoded by SMU68_RS02940. Rhea 24804; KEGG R02199; MetaNetX MNXR96228.
- 3-methyl-2-oxopentanoate + Coenzyme A + Nicotinamide adenine dinucleotide -> 2-methylbutanoyl-CoA(4-) + Carbon dioxide + Nicotinamide adenine dinucleotide - reduced in the cytosol. 2-oxoisovalerate dehydrogenase (acylating; 3-methyl-2-oxopentanoate) (EC 1.2.1.25), no gene assigned. MetaNetX MNXR79602.
- 2 2-methylbutanoyl-CoA(4-) + O2 -> 2 2-methylcrotonoyl-CoA(4-) + 2 Water in the cytosol. (S)-2-methylbutanoyl-CoA:oxygen 2,3-oxidoreductase (EC 1.3.8.1), encoded by SMU68_RS05700. MetaNetX MNXR79601.
- 2-Oxoglutarate + L-leucine <-> 4-methyl-2-oxopentanoate + L-glutamate in the cytosol. Leucine Transaminase (EC 2.6.1.42, 2.6.1.6, 2.6.1.67), encoded by SMU68_RS02940. Rhea 18324; KEGG R01090; MetaNetX MNXR96229.
- 4-methyl-2-oxopentanoate + Coenzyme A + Nicotinamide adenine dinucleotide <-> Carbon dioxide + Isovaleryl-CoA + Nicotinamide adenine dinucleotide - reduced in the cytosol. 2-oxoisovalerate dehydrogenase (acylating; 4-methyl-2-oxopentaoate) (EC 1.2.1.25), no gene assigned. MetaNetX MNXR3955.
- (R)-2,3-Dihydroxy-3-methylpentanoate -> 3-methyl-2-oxopentanoate + Water in the cytosol. Dihydroxy-acid dehydratase (2,3-dihydroxy-3-methylpentanoate) (EC 4.2.1.9), encoded by SMU68_RS08225 or WP_002265627.1. MetaNetX MNXR79704.
- D-erythro-3-Methylmalate + Nicotinamide adenine dinucleotide -> 2-Oxobutanoate + Carbon dioxide + Nicotinamide adenine dinucleotide - reduced in the cytosol. (2R,3S)-3-methylmalate:NAD+ oxidoreductase, encoded by WP_002285616.1 or SMU68_RS01140.
- 2-Oxobutanoate + Hydroxy ethyl Thiamin diphosphate <-> (S)-2-Aceto-2-hydroxybutanoate + Thiamine diphosphate in the cytosol. (S)-2-Aceto-2-hydroxybutanoate pyruvate-lyase (carboxylating) (EC 2.2.1.6), encoded by ((ilvN [WP_002262761.1] or SMU68_RS06355) and SMU68_RS06360) or WP_002280701.1. MetaNetX MNXR79679.
- proton + Pyruvate + Thiamine diphosphate -> Carbon dioxide + Hydroxy ethyl Thiamin diphosphate in the cytosol. pyruvatethiamin diphosphate acetaldehydetransferase (EC 2.2.1.6), encoded by ((ilvN [WP_002262761.1] or SMU68_RS06355) and SMU68_RS06360) or SMU68_RS04505 or (SMU68_RS04625 and SMU68_RS04630) or WP_002280701.1. MetaNetX MNXR73600.
- (S)-2-Acetolactate + Thiamine diphosphate <-> Hydroxy ethyl Thiamin diphosphate + Pyruvate in the cytosol. 2-Acetolactate pyruvate-lyase (carboxylating) (EC 2.2.1.6), encoded by (SMU68_RS06360 and (ilvN [WP_002262761.1] or SMU68_RS06355)) or SMU68_RS04505 or WP_002280701.1. MetaNetX MNXR70454.
- proton + 2 Pyruvate -> (S)-2-Acetolactate + Carbon dioxide in the cytosol. acetolactate synthase (EC 2.2.1.6), encoded by WP_002280701.1. MetaNetX MNXR68259.
- (S)-2-Acetolactate <-> 2-Oxo-3-hydroxyisovalerate in the cytosol. (S)-2-Acetolactate isomerase (EC 5.4.99.3, 1.1.1.86), encoded by SMU68_RS06350 or ilvC [WP_002262760.1]. MetaNetX MNXR74397.
- (R)-2,3-Dihydroxy-3-methylbutanoate + Nicotinamide adenine dinucleotide phosphate <-> 2-Oxo-3-hydroxyisovalerate + proton + Nicotinamide adenine dinucleotide phosphate - reduced in the cytosol. ketol-acid reductoisomerase (2,3-dihydroxy-3-methylbutanoate) (EC 1.1.1.86), encoded by (SMU68_RS06350 or ilvC [WP_002262760.1]) or (ilvC [WP_002262760.1] or SMU68_RS06350). MetaNetX MNXR74267.
- (R)-2,3-Dihydroxy-3-methylbutanoate + Nicotinamide adenine dinucleotide phosphate <-> (S)-2-Acetolactate + proton + Nicotinamide adenine dinucleotide phosphate - reduced in the cytosol. ketol-acid reductoisomerase (2,3-dihydroxy-3-methylbutanoate) (EC 1.1.1.86), encoded by (SMU68_RS06350 or ilvC [WP_002262760.1]) or (ilvC [WP_002262760.1] or SMU68_RS06350). MetaNetX MNXR69294.
- S-Acetyldihydrolipoamide + Thiamine diphosphate -> Hydroxy ethyl Thiamin diphosphate + lipoamide in the cytosol. Lipoamide synthase (EC 1.2.4.1), encoded by SMU68_RS04630 and SMU68_RS04625. MetaNetX MNXR79609.
- 3-Carboxy-2-hydroxy-4-methylpentanoate + Nicotinamide adenine dinucleotide <-> 3-Carboxy-4-methyl-2-oxopentanoate + proton + Nicotinamide adenine dinucleotide - reduced in the cytosol. 3-isopropylmalate dehydrogenase (EC 1.1.1.85), encoded by (SMU68_RS01140 or WP_002285616.1) or (WP_002285616.1 or SMU68_RS01140). MetaNetX MNXR3132.
- 3-Carboxy-4-methyl-2-oxopentanoate + proton -> 4-methyl-2-oxopentanoate + Carbon dioxide in the cytosol. 2-Oxo-4-methyl-3-carboxypentanoate decarboxylation (EC 1.1.1.85), encoded by WP_002285616.1 or SMU68_RS01140. MetaNetX MNXR3962.
- 3-Carboxy-2-hydroxy-4-methylpentanoate <-> 2-Isopropylmaleate + Water in the cytosol. 3-isopropylmalate dehydratase (EC 4.2.1.33), encoded by (SMU68_RS01130 or leuD [WP_002262705.1]) or (SMU68_RS01135 or WP_002285617.1) or ((SMU68_RS01135 or WP_002285617.1) and (leuD [WP_002262705.1] or SMU68_RS01130)). MetaNetX MNXR3134.
- 2-Isopropylmaleate + Water <-> 3-Carboxy-3-hydroxy-4-methylpentanoate in the cytosol. 2-isopropylmalate hydratase (EC 4.2.1.33), encoded by (SMU68_RS01130 or leuD [WP_002262705.1]) or (WP_002285617.1 or SMU68_RS01135) or ((SMU68_RS01130 or leuD [WP_002262705.1]) and (SMU68_RS01135 or WP_002285617.1)). MetaNetX MNXR3133.
- L-erythro-3-Methylmalyl-CoA <-> Water + proton + Mesaconyl-CoA in the cytosol. (2R,3S)-2-methylmalyl-CoA hydro-lyase (2-methylfumaryl-CoA-forming), encoded by WP_002266868.1.

Genes: ilvC, SMU68_RS06350, SMU68_RS01145, WP_002285615.1, ilvN, SMU68_RS06355, SMU68_RS06360, WP_002280701.1, SMU68_RS04505, SMU68_RS04625, SMU68_RS04630, SMU68_RS05700, WP_002265627.1, SMU68_RS08225, SMU68_RS02940, WP_002285616.1, SMU68_RS01140, SMU68_RS01130, leuD, SMU68_RS01135, WP_002285617.1, WP_002266868.1

Subsystem: Valine, leucine, and isoleucine metabolism